Exchange and demand reactions in an organism or community that the file does not name
Subsystem of SRR9222448.asm1 (Gibbons-Lab/2021_microbiome_course_data), a genome-scale metabolic model of an organism or community that the file does not name. It holds 221 reactions.

Boundary reactions, cytosol, leaves the system: Aminoacetaldehyde.
Boundary reactions, extracellular space, both ways: (R)-Propane-1,2-diol; 1,4-alpha-D-glucan; 1,5-Diaminopentane; 2 Hydroxymethyl phenol; 2 methylpropanoic acid; 2-Phosphoglycolate; 3-Methylbutanoic acid; 3 methylbutanoic acid; 4-Aminobutanoate; 4-Amino-5-hydroxymethyl-2-methylpyrimidine; 4-Hydroxy-benzyl alcohol; Trans 4 Hydroxy L proline; 2-Oxoarginine; 5-Methylthio-D-ribose; L Arabinitol; L Arabinitol; Acetoacetate; Acetaldehyde; N-Acetyl-D-glucosamine; N-Acetyl-D-mannosamine; R Acetoin; Acetamide; Adenine; Adenosine; Beta-Alanine; Ala L asp L; Ala L glu L; Ala-L-Thr-L; D-Alanine; L-Alanine; Ala-Gln; Ala-His; Ala-Leu; L-alanylglycine; N-Acetyl-D-glucosamine(anhydrous)N-Acetylmuramic acid; L-Arabinose; Arbutin; D-Arginine; L-Arginine; L-Asparagine; L-Aspartate; Biotin; Benzoate; Calcium; Cellobiose; Cys Gly; Choline; N,N'-diacetylchitobiose; Citrate; Chloride; Carboxymycobactin T (R=8 carbon, final carbon is carboxyl group); CO2; Co2+; Cytosine; Copper; L-Cysteine; Cytidine; Diacetylchitobiose; Deoxyadenosine; Deoxycytidine; Dextrin; Deoxyguanosine; Dihydroxyacetone; 4,5-dihydroxy-2,3-pentanedione; Diacetyl; Deoxyinosine; Deoxyribose; Deoxyuridine; Enterochelin; Fe2+; Iron (Fe3+); Ferrypyoverdine P putida KT2440 specific; Fe-enterobactin; Folate; Formamide; D-Fructose; Sn-Glycero-3-phosphocholine; Sn-Glycero-3-phosphoethanolamine; Glycerophosphoglycerol; Sn-Glycero-3-phospho-1-inositol; Glycerophosphoserine; Beta D-Galactose; D-Galactose; Galactomannan(n=4 repeat units mannose, alpha-1,4 man); Galactomannan(n=6 repeat units mannose, alpha-1,4 man); Galactitol; D-Glucosamine; D-Glucose; Alpha D-glucose; Glucomannan (n=4 repeat units, glc beta-1,4 man); Glucomannan (n=6 repeat units, glc beta-1,4 man); L-Glutamine; L-Glutamate; Gly asn L; Gly asp L; Gly-Cys; Glycine; Gly-Gln; Gly glu L; Gly-Leu; Gly-Met; Gly-Phe; Gly pro L C7H12N2O3; Gly-Tyr; D-Glyceraldehyde; Glycine betaine; Glycerol 2-phosphate; Glycerol 3-phosphate; Glycerol; Glycolate; Glycine-glycine-glutamine tripeptide; Reduced glutathione; Guanine; H2O; Hydrogen sulfide; H+; Hexadecanoate (n-C16:0); L-Histidine; L-Homoserine; Hydroquinone; Hexanoate (n-C6:0); Hypoxanthine; Isobutanol; L-Isoleucine; Myo-Inositol; Inosine; Potassium; Lactose; L-Leucine; D-Lysine; L-Lysine; Lysine-glutamine-glycine tripeptide; L-Lyxose; Alpha Methyl D glucoside; L-Malate; Maltose; Maltoheptaose; Maltohexaose; Maltotriose; Maltotetraose; D-Mannose; Mannobiose (beta-1,4); Mannotriose (beta-1,4); Mannotetraose; Beta Methylglucoside; Melibiose; Methanol; Met L ala L C8H16N2O3S; D-Methionine; L-Methionine.
Boundary reactions, extracellular space, both ways: L methionine R oxide; L Methionine S oxide; L-methionine-R-sulfoxide; L-Methionine Sulfoxide; (R)-mevalonate; Magnesium; Manganese; D-Mannitol; Molybdate; Methanesulfonate; Ammonium; Nitrite; Nitrate; O2; Octadecenoate (n-C18:1); Octanoate (n-C8:0); Ornithine; Oxalate; Phenylacetaldehyde; Phenylethyl alcohol; Phenethylamine; L-Phenylalanine; Phosphate; (R)-Pantothenate; Propanoyl phosphate; Diphosphate; L-Proline; L-Prolinylglycine; Proline-histidine-glutamine tripeptide; Putrescine; Pyoverdine P putida specific; Raffinose; D-Ribose; Riboflavin C17H20N4O6; L-Rhamnose; Sulfur; Salicylate; Salmochelin-S4; Salmochelin-S4-Fe-III; Salicin; D-Sorbitol; D-Serine; L-Serine; Serine-glutamine-glycine tripeptide; Shikimate; Sulfite; Sulfate; Spermidine; Sucrose; D-Tagatose; Tetrathionate; Tagatose; Thiamin; L-Threonine; Thymidine; Trehalose; L-Tryptophan; Thiosulfate; Tetradecanoate (n-C14:0); L-Tyrosine; Undecaprenyl diphosphate; Undecaprenyl phosphate; Uracil; Urate; Uridine; L-Valine; Xanthine; Xanthosine; D-Xylose; Zinc.